AGORA2 Enterococcus faecalis ERV65: Pyruvate metabolism
Organism: Enterococcus faecalis ERV65
26 reactions and 47 genes.

1. aldehyde dehydrogenase (aminoacetaldehyde, nad[c]), EC 1.2.1.3
   Aminoacetaldehyde + H2O + NAD+ <=> Glycine + 2 H+ + NADH  (cytosol)
   Genes: WP_002357511.1 or WP_002383875.1

2. acetate kinase, EC 2.7.2.1
   Acetate + ATP <=> Acetyl phosphate + ADP  (cytosol)
   Genes: WP_002357064.1 or HMPREF1337_RS18820

3. phosphotransacetylase, EC 2.3.1.8
   Acetyl-CoA + phosphate <=> Acetyl phosphate + CoA  (cytosol)
   Genes: WP_002355836.1 or HMPREF1337_RS15640

4. (R)-Acetoin racemase
   (R)-Acetoin <=> (S)-Acetoin  (cytosol)
   Genes: WP_002354925.1 or HMPREF1337_RS13830

5. alcohol dehydrogenase (glycerol), EC 1.1.1.1
   D-Glyceraldehyde + H+ + NADH <=> Glycerol + NAD+  (cytosol)
   Genes: HMPREF1337_RS18330 or WP_002359028.1 or HMPREF1337_RS15395 or HMPREF1337_RS10855 or WP_002382342.1

6. alcohol dehydrogenase (butanol), EC 1.1.1.-
   butanol + NAD+ <=> Butanal + H+ + NADH  (cytosol)
   Genes: unknown gene and (WP_010714991.1 or HMPREF1337_RS06180)

7. Dihydroxyacetone phosphotransferase, EC 2.7.1.121
   glycerone + Phosphoenolpyruvate => Dihydroxyacetone phosphate + Pyruvate  (cytosol)
   Genes: HMPREF1337_RS05345 or HMPREF1337_RS05345 or HMPREF1337_RS05335 or HMPREF1337_RS05340

8. Methylglyoxal Synthase, EC 4.2.3.3
   Dihydroxyacetone phosphate => methylglyoxal + phosphate  (cytosol)
   Genes: HMPREF1337_RS15590 or WP_002355823.1

9. Lactoylglutathione Lyase, EC 4.4.1.5
   Reduced glutathione + methylglyoxal => (R)-S-lactoylglutathionate(1-)  (cytosol)
   Genes: WP_002358003.1 or HMPREF1337_RS16750

10. Hydroxyacylglutathione Hydrolase, EC 3.1.2.6
   H2O + (R)-S-lactoylglutathionate(1-) => Reduced glutathione + H+ + D-lactate  (cytosol)
   Genes: HMPREF1337_RS12790

11. D-Lactate dehydrogenase irreversible, EC 1.1.2.4, 1.1.2.5
   2 Ferricytochrome c + D-lactate => 2 Ferrocytochrome C + 2 H+ + Pyruvate  (cytosol)
   Genes: HMPREF1337_RS18455

12. 2-Hydroxyethylenedicarboxylate carboxy-lyase (pyruvate-forming)
   CO2 + Pyruvate <=> enol-Oxaloacetate + H+  (cytosol)
   Genes: WP_002355939.1

13. 2-aceto-2-hydroxybutanoate synthase, EC 2.2.1.6
   2-Oxobutanoate + H+ + Pyruvate => (S)-2-Aceto-2-hydroxybutanoate + CO2  (cytosol)
   Genes: WP_002357923.1

14. D-Lactate Dehydrogenase, EC 1.1.1.28
   D-lactate + NAD+ <=> H+ + NADH + Pyruvate  (cytosol)
   Genes: HMPREF1337_RS18455 or HMPREF1337_RS18455

15. pyruvate formate lyase, EC 2.3.1.54
   CoA + Pyruvate => Acetyl-CoA + Formate  (cytosol)
   Genes: HMPREF1337_RS10755 or HMPREF1337_RS10750

16. acetaldehyde dehydrogenase (acetylating), EC 1.2.1.10
   Acetaldehyde + CoA + NAD+ <=> Acetyl-CoA + H+ + NADH  (cytosol)
   Genes: HMPREF1337_RS15395 or HMPREF1337_RS10810

17. Acetyl-CoA:carbon-dioxide ligase (ADP-forming), EC 6.4.1.2
   Acetyl-CoA + Carboxybiotin-carboxyl-carrier protein => Holocarboxylase (biotin covalent bound to Lys residue of apoC) + Malonyl-CoA  (cytosol)
   Genes: HMPREF1337_RS09075 and HMPREF1337_RS09080

18. Pyruvate-flavodoxin oxidoreductase (EC 1.2.7.-), EC 1.2.7.1
   Acetyl-CoA + CO2 + Reduced ferredoxin <=> CoA + Oxidized ferredoxin + H+ + Pyruvate  (cytosol)
   Genes: HMPREF1337_RS10240 or HMPREF1337_RS07425

19. D-lactate dehydrogenase, EC 1.1.2.4
   D-lactate + Ubiquinone-8 => Pyruvate + Ubiquinol-8  (cytosol)
   Genes: HMPREF1337_RS18455

20. Lactaldehyde Dehydrogenase, EC 1.2.1.22
   H2O + (S)-lactaldehyde + NAD+ => 2 H+ + L-lactate + NADH  (cytosol)
   Genes: HMPREF1337_RS06460

21. S lactate acetaldehyde lyase formate forming
   L-lactate => Acetaldehyde + Formate  (cytosol)
   Genes: HMPREF1337_RS06110

22. L-Lactate dehydrogenase, irreversible
   2 Ferricytochrome c + L-lactate => 2 Ferrocytochrome C + 2 H+ + Pyruvate  (cytosol)
   Genes: WP_002356251.1 or HMPREF1337_RS06465 or WP_002355458.1 or HMPREF1337_RS08275

23. L-Lactate dehydrogenase (ubiquinone), EC 1.1.2.3
   L-lactate + Ubiquinone-8 => Pyruvate + Ubiquinol-8  (cytosol)
   Genes: HMPREF1337_RS06465 or WP_002356251.1 or WP_002355458.1 or HMPREF1337_RS08275

24. L-Lactate dehydrogenase (menaquinone), EC 1.1.2.3
   L-lactate + Menaquinone 8 => Menaquinol 8 + Pyruvate  (cytosol)
   Genes: HMPREF1337_RS06465 or WP_002356251.1 or WP_002355458.1 or HMPREF1337_RS08275

25. Malic Enzyme (NADP), EC 1.1.1.40
   L-malate + NADP+ => CO2 + NADPH + Pyruvate  (cytosol)
   Genes: HMPREF1337_RS16435

26. Pyrophosphate:acetate phosphotransferase
   Acetate + Diphosphate => Acetyl phosphate + phosphate  (cytosol)
   Genes: WP_002383452.1 or HMPREF1337_RS07345 or HMPREF1337_RS07965 or HMPREF1337_RS08390 or WP_002382667.1 or HMPREF1337_RS06015 or WP_002366182.1

Genes: WP_002355939.1, WP_002357511.1, WP_002383875.1, HMPREF1337_RS15395, HMPREF1337_RS10810, HMPREF1337_RS09075, HMPREF1337_RS09080, WP_002357923.1, WP_002357064.1, HMPREF1337_RS18820, WP_002354925.1, HMPREF1337_RS13830, HMPREF1337_RS18330, WP_002359028.1, HMPREF1337_RS10855, WP_002382342.1, WP_010714991.1, HMPREF1337_RS06180, HMPREF1337_RS05345, HMPREF1337_RS05335, HMPREF1337_RS05340, HMPREF1337_RS18455, HMPREF1337_RS12790, HMPREF1337_RS06110, HMPREF1337_RS06460, WP_002358003.1, HMPREF1337_RS16750, WP_002356251.1, HMPREF1337_RS06465, WP_002355458.1, HMPREF1337_RS08275, HMPREF1337_RS16435, HMPREF1337_RS15590, WP_002355823.1, HMPREF1337_RS10755, HMPREF1337_RS10750, HMPREF1337_RS10240, HMPREF1337_RS07425, WP_002383452.1, HMPREF1337_RS07345, HMPREF1337_RS07965, HMPREF1337_RS08390, WP_002382667.1, HMPREF1337_RS06015, WP_002366182.1, WP_002355836.1, HMPREF1337_RS15640